One subsystem of ChargeInt (egreen18/LrGG_GEM), a genome-scale metabolic model of an organism or community that the file does not name: 6 reactions and 8 genes.
The model file names no subsystems; reactions are grouped by the subsystem or pathway that their identifiers have in BiGG, VMH, KEGG or MetaCyc, so a group may be only a fragment of its pathway.

1. Alanine racemase, EC 5.1.1.1
   L-Alanine ⇌ D-Alanine  (cytosol)
   Genes: lcl_NC_013198_1_prot_WP_005686633_1_2465
   Note: BioCyc: META:ALARACECAT-RXN
BioPath Reaction: RXN01498
MetaNetX (MNX) Equation: MNXR626
KEGG Reaction: R00401
RHEA: 20249;20250;20251;20252
UniPathway Reaction: UCR00401;UER00497

2. L-alanine transaminase, EC 2.6.1.2
   2-Oxoglutarate + L-Alanine ⇌ L-Glutamate + Pyruvate  (cytosol)
   Genes: lcl_NC_013198_1_prot_WP_014569944_1_2111
   Note: BioCyc: META:ALANINE-AMINOTRANSFERASE-RXN;META:RXN-13698
MetaNetX (MNX) Equation: MNXR32635
KEGG Reaction: R00258
RHEA: 19453;19454;19455;19456
UniPathway Reaction: UCR00258;UER00586

3. Aspartate transaminase, EC 2.6.1.1
   2-Oxoglutarate + L-Aspartate ⇌ L-Glutamate + Oxaloacetate  (cytosol)
   Genes: lcl_NC_013198_1_prot_WP_005685894_1_1450
   Note: BioCyc: META:ASPAMINOTRANS-RXN;META:RXN-13697
MetaNetX (MNX) Equation: MNXR32641
KEGG Reaction: R00355
RHEA: 21824;21825;21826;21827
UniPathway Reaction: UCR00355;UER01024

4. L-asparaginase, EC 3.5.1.38
   H2O + L-Asparagine → Ammonium + L-Aspartate  (cytosol)
   Genes: lcl_NC_013198_1_prot_WP_005687925_1_2664 or lcl_NC_013198_1_prot_WP_015765036_1_2197
   Note: MetaNetX (MNX) Equation: MNXR81754

5. Asparagine synthase (glutamine-hydrolysing), EC 6.3.5.4
   ATP + H2O + L-Aspartate + L-Glutamine → L-Glutamate + H+ + AMP + Diphosphate + L-Asparagine  (cytosol)
   Genes: lcl_NC_013198_1_prot_WP_014569760_1_1770 or lcl_NC_013198_1_prot_WP_014569952_1_2121
   Note: BioCyc: META:ASNSYNB-RXN
MetaNetX (MNX) Equation: MNXR33036
KEGG Reaction: R00578
RHEA: 12228;12229;12230;12231
UniPathway Reaction: UCR00578;UER00195

6. L-aspartase, EC 4.3.1.1
   L-Aspartate → Ammonium + Fumarate  (cytosol)
   Genes: lcl_NC_013198_1_prot_WP_005685752_1_2795
   Note: MetaNetX (MNX) Equation: MNXR81771

Subsystem: Alanine and Aspartate Metabolism